1262954.0 (lanl/friendlyNets): ubiquinol-8 biosynthesis (eukaryotic)
Organism: Ruminococcus sp. CAG:330
3 reactions.
The model file names no subsystems; reactions are grouped by the subsystem or pathway that their identifiers have in BiGG, VMH, KEGG or MetaCyc, so a group may be only a fragment of its pathway.

1. RXN-9277 (rxn25474_c0), EC 1.14.13.-
   NADPH + O2 + H+ + 3-Octaprenyl-4-hydroxybenzoate -> 3,4-dihydroxy-5-all-trans-octaprenylbenzoate + H2O + NADP  (cytosol)

2. 3-octaprenyl-4,5-dihydroxybenzoate methyltransferase (rxn22114_c0), EC 2.1.1.114
   S-Adenosyl-L-methionine + 3,4-dihydroxy-5-all-trans-octaprenylbenzoate -> S-Adenosyl-homocysteine + H+ + 3-(3,7,11,15,19,23-octamethyltetracosa-2,6,10,14,18,22-hexaenyl) -4-hydroxy-5-methoxy-benzoic acid  (cytosol)

3. RXN-9283 (rxn25479_c0), EC 4.1.1.-
   3-(3,7,11,15,19,23-octamethyltetracosa-2,6,10,14,18,22-hexaenyl) -4-hydroxy-5-methoxy-benzoic acid + H+ -> CO2 + 2-Octaprenyl-6-methoxyphenol  (cytosol)